Energy Production and Conversion in an organism or community that the file does not name
Subsystem of SRR9220324.asm1 (Gibbons-Lab/2021_microbiome_course_data), a genome-scale metabolic model of an organism or community that the file does not name. It holds 4 reactions and 2 genes.
The model file names no subsystems; reactions are grouped by the subsystem or pathway that their identifiers have in BiGG, VMH, KEGG or MetaCyc, so a group may be only a fragment of its pathway.

1. Salicin 6-phosphate glucohydrolase (6PHBG2)
   H2O + Salicin 6-phosphate ⇌ 2-(Hydroxymethyl)phenol + Beta D glucose 6 phosphate  (cytosol)
   Genes: k141_245_109

2. FADH2 dehydrogenase (menaquinone 7 as acceptor) (FADH2D)
   FADH2 + Menaquinone 7 → FAD + Menaquinol 7  (cytosol)

3. Glyceraldehyde-3-phosphate dehydrogenase (GAPD_1)
   Glyceraldehyde 3-phosphate + NAD+ + Phosphate → 3-Phospho-D-glyceroyl phosphate + NADH + H+  (cytosol)
   Genes: k141_88_150

4. D-ribulokinase (reversible) (RBK_Dr_1)
   ATP + D-Ribulose → ADP + D-Ribulose 5-phosphate + H+  (cytosol)